One subsystem of Gut microbiome atlas model msp_0734, a genome-scale metabolic model of Firmicutes bacterium CAG:555 (metagenomic species pangenome msp_0734): 15 reactions.
The model file names no subsystems; reactions are grouped by the subsystem or pathway that their identifiers have in BiGG, VMH, KEGG or MetaCyc, so a group may be only a fragment of its pathway.

- H2O + Chitobiose => 2 N-Acetyl-D-glucosamine in the cytosol. Hexosaminidase (EC 3.2.1.52), no gene assigned.
- CTP + Neu5Ac => PPi + CMP-N-acetylneuraminate in the cytosol. CTP:N-acylneuraminate cytidylyltransferase (EC 2.7.7.43), no gene assigned.
- Neu5Ac <=> Pyruvate + N-Acetyl-D-mannosamine in the cytosol. N-Acetylneuraminate pyruvate-lyase (EC 4.1.3.3), no gene assigned.
- ATP + GLUM => ADP + D-Glucosamine phosphate in the cytosol. ATP:D-glucosamine phosphotransferase (EC 2.7.1.1, 2.7.1.8), no gene assigned.
- H2O + D-Glucosamine phosphate <=> NH3 + D-fructose-6-phosphate in the cytosol. D-Glucosamine-6-phosphate ketol-isomerase(deaminating) (EC 3.5.99.6), no gene assigned.
- D-Glucosamine1-phosphate <=> D-Glucosamine phosphate in the cytosol. D-Glucosamine 1-phosphate 1,6-phosphomutase (EC 5.4.2.10, 5.4.2.2), no gene assigned.
- H2O + N-Acetyl-D-glucosamine 6-phosphate => Acetate + D-Glucosamine phosphate in the cytosol. N-Acetyl-D-glucosamine-6-phosphate amidohydrolase (EC 3.5.1.25), no gene assigned.
- CTP + NeuNGc => PPi + CMP-NeuNGc in the cytosol. CTP:N-acylneuraminate cytidylyltransferase (EC 2.7.7.43), no gene assigned.
- Acetyl-CoA + D-Glucosamine1-phosphate => CoA + H+ + N-Acetyl-D-glucosamine1-phosphate in the cytosol. Acetyl-CoA:D-glucosamine-1-phosphate N-acetyltransferase (EC 2.3.1.157, 2.3.1.4), no gene assigned.
- UTP + N-Acetyl-D-glucosamine1-phosphate <=> PPi + UDP-N-acetylglucosamine in the cytosol. UTP:N-acetyl-alpha-D-glucosamine-1-phosphate uridylyltransferase (EC 2.7.7.23), no gene assigned.
- UDP-N-acetylglucosamine <=> UDP-N-acetyl-D-mannosamine in the cytosol. UDP-N-acetyl-D-glucosamine 2-epimerase (EC 5.1.3.14), no gene assigned.
- H2O + UDP-N-acetyl-D-mannosamine => UDP + N-Acetyl-D-mannosamine in the cytosol. rxn01953 (EC 3.1.4.-, 5.1.3.14), no gene assigned.
- UDP-N-acetylglucosamine + Phosphoenolpyruvate <=> Phosphate + H+ + UDP-N-acetylglucosamine enolpyruvate in the cytosol. Phosphoenolpyruvate:UDP-N-acetyl-D-glucosamine (EC 2.5.1.7), no gene assigned.
- NADH + H+ + UDP-N-acetylglucosamine enolpyruvate => NAD + UDP-MurNAc in the cytosol. UDP-N-acetylmuramate:NADP+ oxidoreductase (EC 1.1.1.158), no gene assigned.
- NADPH + H+ + UDP-N-acetylglucosamine enolpyruvate => NADP + UDP-MurNAc in the cytosol. UDP-N-acetylmuramate:NADP+ oxidoreductase (EC 1.1.1.158), no gene assigned.

Subsystem: Amino sugar and nucleotide sugar metabolism